ecModel_batch (SysBioChalmers/EnzymeConstrained_humanModels): Acyl-CoA hydrolysis (part 2 of 2)
Organism: Homo sapiens
431 reactions and 8 genes.

- 1.5964e-07 prot_Q3I5F7 [extracellular] + pmet_HMR_0320 [cytosol] → cis-erucic acid [cytosol] + CoA [cytosol] + H+ [cytosol]. (No6), encoded by ACOT6.
- (11Z)-docosenoyl-CoA + H2O → pmet_HMR_0324 in the cytosol. (arm), encoded by ACOT7 or ACOT2 or BAAT or ACOT4 or ACOT1 or ACOT6.
- 8.4175e-07 prot_O00154 [extracellular] + pmet_HMR_0324 [cytosol] → cis-cetoleic acid [cytosol] + CoA [cytosol] + H+ [cytosol]. (No1), encoded by ACOT7.
- 8.4175e-07 prot_P49753 [extracellular] + pmet_HMR_0324 [cytosol] → cis-cetoleic acid [cytosol] + CoA [cytosol] + H+ [cytosol]. (No2), encoded by ACOT2.
- 8.4175e-07 prot_Q14032 [extracellular] + pmet_HMR_0324 [cytosol] → cis-cetoleic acid [cytosol] + CoA [cytosol] + H+ [cytosol]. (No3), encoded by BAAT.
- 8.4175e-07 prot_Q8N9L9 [extracellular] + pmet_HMR_0324 [cytosol] → cis-cetoleic acid [cytosol] + CoA [cytosol] + H+ [cytosol]. (No4), encoded by ACOT4.
- 8.4175e-07 prot_Q86TX2 [extracellular] + pmet_HMR_0324 [cytosol] → cis-cetoleic acid [cytosol] + CoA [cytosol] + H+ [cytosol]. (No5), encoded by ACOT1.
- 1.5964e-07 prot_Q3I5F7 [extracellular] + pmet_HMR_0324 [cytosol] → cis-cetoleic acid [cytosol] + CoA [cytosol] + H+ [cytosol]. (No6), encoded by ACOT6.
- H2O + tricosanoyl-CoA → pmet_HMR_0328 in the cytosol. (arm), encoded by ACOT7 or ACOT2 or BAAT or ACOT4 or ACOT1 or ACOT6.
- 8.4175e-07 prot_O00154 [extracellular] + pmet_HMR_0328 [cytosol] → CoA [cytosol] + H+ [cytosol] + tricosanoic acid [cytosol]. (No1), encoded by ACOT7.
- 8.4175e-07 prot_P49753 [extracellular] + pmet_HMR_0328 [cytosol] → CoA [cytosol] + H+ [cytosol] + tricosanoic acid [cytosol]. (No2), encoded by ACOT2.
- 8.4175e-07 prot_Q14032 [extracellular] + pmet_HMR_0328 [cytosol] → CoA [cytosol] + H+ [cytosol] + tricosanoic acid [cytosol]. (No3), encoded by BAAT.
- 8.4175e-07 prot_Q8N9L9 [extracellular] + pmet_HMR_0328 [cytosol] → CoA [cytosol] + H+ [cytosol] + tricosanoic acid [cytosol]. (No4), encoded by ACOT4.
- 8.4175e-07 prot_Q86TX2 [extracellular] + pmet_HMR_0328 [cytosol] → CoA [cytosol] + H+ [cytosol] + tricosanoic acid [cytosol]. (No5), encoded by ACOT1.
- 1.5964e-07 prot_Q3I5F7 [extracellular] + pmet_HMR_0328 [cytosol] → CoA [cytosol] + H+ [cytosol] + tricosanoic acid [cytosol]. (No6), encoded by ACOT6.
- H2O + tetracosanoyl-CoA → pmet_HMR_0332 in the cytosol. (arm), encoded by ACOT7 or ACOT2 or BAAT or ACOT4 or ACOT1 or ACOT6.
- 8.4175e-07 prot_O00154 [extracellular] + pmet_HMR_0332 [cytosol] → CoA [cytosol] + H+ [cytosol] + lignocerate [cytosol]. (No1), encoded by ACOT7.
- 8.4175e-07 prot_P49753 [extracellular] + pmet_HMR_0332 [cytosol] → CoA [cytosol] + H+ [cytosol] + lignocerate [cytosol]. (No2), encoded by ACOT2.
- 8.4175e-07 prot_Q14032 [extracellular] + pmet_HMR_0332 [cytosol] → CoA [cytosol] + H+ [cytosol] + lignocerate [cytosol]. (No3), encoded by BAAT.
- 8.4175e-07 prot_Q8N9L9 [extracellular] + pmet_HMR_0332 [cytosol] → CoA [cytosol] + H+ [cytosol] + lignocerate [cytosol]. (No4), encoded by ACOT4.
- 8.4175e-07 prot_Q86TX2 [extracellular] + pmet_HMR_0332 [cytosol] → CoA [cytosol] + H+ [cytosol] + lignocerate [cytosol]. (No5), encoded by ACOT1.
- 1.5964e-07 prot_Q3I5F7 [extracellular] + pmet_HMR_0332 [cytosol] → CoA [cytosol] + H+ [cytosol] + lignocerate [cytosol]. (No6), encoded by ACOT6.
- (15Z)-tetracosenoyl-CoA + H2O → pmet_HMR_0338 in the cytosol. (arm), encoded by ACOT7 or ACOT2 or BAAT or ACOT4 or ACOT1 or ACOT6.
- 8.4175e-07 prot_O00154 [extracellular] + pmet_HMR_0338 [cytosol] → CoA [cytosol] + H+ [cytosol] + nervonic acid [cytosol]. (No1), encoded by ACOT7.
- 8.4175e-07 prot_P49753 [extracellular] + pmet_HMR_0338 [cytosol] → CoA [cytosol] + H+ [cytosol] + nervonic acid [cytosol]. (No2), encoded by ACOT2.
- 8.4175e-07 prot_Q14032 [extracellular] + pmet_HMR_0338 [cytosol] → CoA [cytosol] + H+ [cytosol] + nervonic acid [cytosol]. (No3), encoded by BAAT.
- 8.4175e-07 prot_Q8N9L9 [extracellular] + pmet_HMR_0338 [cytosol] → CoA [cytosol] + H+ [cytosol] + nervonic acid [cytosol]. (No4), encoded by ACOT4.
- 8.4175e-07 prot_Q86TX2 [extracellular] + pmet_HMR_0338 [cytosol] → CoA [cytosol] + H+ [cytosol] + nervonic acid [cytosol]. (No5), encoded by ACOT1.
- 1.5964e-07 prot_Q3I5F7 [extracellular] + pmet_HMR_0338 [cytosol] → CoA [cytosol] + H+ [cytosol] + nervonic acid [cytosol]. (No6), encoded by ACOT6.
- H2O + hexacosanoyl-CoA → pmet_HMR_0342 in the cytosol. (arm), encoded by ACOT7 or ACOT2 or BAAT or ACOT4 or ACOT1 or ACOT6.
- 8.4175e-07 prot_O00154 [extracellular] + pmet_HMR_0342 [cytosol] → cerotic acid [cytosol] + CoA [cytosol] + H+ [cytosol]. (No1), encoded by ACOT7.
- 8.4175e-07 prot_P49753 [extracellular] + pmet_HMR_0342 [cytosol] → cerotic acid [cytosol] + CoA [cytosol] + H+ [cytosol]. (No2), encoded by ACOT2.
- 8.4175e-07 prot_Q14032 [extracellular] + pmet_HMR_0342 [cytosol] → cerotic acid [cytosol] + CoA [cytosol] + H+ [cytosol]. (No3), encoded by BAAT.
- 8.4175e-07 prot_Q8N9L9 [extracellular] + pmet_HMR_0342 [cytosol] → cerotic acid [cytosol] + CoA [cytosol] + H+ [cytosol]. (No4), encoded by ACOT4.
- 8.4175e-07 prot_Q86TX2 [extracellular] + pmet_HMR_0342 [cytosol] → cerotic acid [cytosol] + CoA [cytosol] + H+ [cytosol]. (No5), encoded by ACOT1.
- 1.5964e-07 prot_Q3I5F7 [extracellular] + pmet_HMR_0342 [cytosol] → cerotic acid [cytosol] + CoA [cytosol] + H+ [cytosol]. (No6), encoded by ACOT6.
- H2O + hexacosenoyl-CoA → pmet_HMR_0346 in the cytosol. (arm), encoded by ACOT7 or ACOT2 or BAAT or ACOT4 or ACOT1 or ACOT6.
- 8.4175e-07 prot_O00154 [extracellular] + pmet_HMR_0346 [cytosol] → CoA [cytosol] + H+ [cytosol] + ximenic acid [cytosol]. (No1), encoded by ACOT7.
- 8.4175e-07 prot_P49753 [extracellular] + pmet_HMR_0346 [cytosol] → CoA [cytosol] + H+ [cytosol] + ximenic acid [cytosol]. (No2), encoded by ACOT2.
- 8.4175e-07 prot_Q14032 [extracellular] + pmet_HMR_0346 [cytosol] → CoA [cytosol] + H+ [cytosol] + ximenic acid [cytosol]. (No3), encoded by BAAT.
- 8.4175e-07 prot_Q8N9L9 [extracellular] + pmet_HMR_0346 [cytosol] → CoA [cytosol] + H+ [cytosol] + ximenic acid [cytosol]. (No4), encoded by ACOT4.
- 8.4175e-07 prot_Q86TX2 [extracellular] + pmet_HMR_0346 [cytosol] → CoA [cytosol] + H+ [cytosol] + ximenic acid [cytosol]. (No5), encoded by ACOT1.
- 1.5964e-07 prot_Q3I5F7 [extracellular] + pmet_HMR_0346 [cytosol] → CoA [cytosol] + H+ [cytosol] + ximenic acid [cytosol]. (No6), encoded by ACOT6.
- H2O + linolenoyl-CoA → pmet_HMR_0350 in the cytosol. (arm), encoded by ACOT7 or ACOT2 or BAAT or ACOT4 or ACOT1 or ACOT6.
- 8.4175e-07 prot_O00154 [extracellular] + pmet_HMR_0350 [cytosol] → CoA [cytosol] + H+ [cytosol] + linolenate [cytosol]. (No1), encoded by ACOT7.
- 8.4175e-07 prot_P49753 [extracellular] + pmet_HMR_0350 [cytosol] → CoA [cytosol] + H+ [cytosol] + linolenate [cytosol]. (No2), encoded by ACOT2.
- 8.4175e-07 prot_Q14032 [extracellular] + pmet_HMR_0350 [cytosol] → CoA [cytosol] + H+ [cytosol] + linolenate [cytosol]. (No3), encoded by BAAT.
- 8.4175e-07 prot_Q8N9L9 [extracellular] + pmet_HMR_0350 [cytosol] → CoA [cytosol] + H+ [cytosol] + linolenate [cytosol]. (No4), encoded by ACOT4.
- 8.4175e-07 prot_Q86TX2 [extracellular] + pmet_HMR_0350 [cytosol] → CoA [cytosol] + H+ [cytosol] + linolenate [cytosol]. (No5), encoded by ACOT1.
- 2.0886e-05 prot_Q3I5F7 [extracellular] + pmet_HMR_0350 [cytosol] → CoA [cytosol] + H+ [cytosol] + linolenate [cytosol]. (No6), encoded by ACOT6.
- (6Z,9Z,12Z,15Z)-octadecatetraenoyl-CoA + H2O → pmet_HMR_0354 in the cytosol. (arm), encoded by ACOT7 or ACOT2 or BAAT or ACOT4 or ACOT1 or ACOT6.
- 8.4175e-07 prot_O00154 [extracellular] + pmet_HMR_0354 [cytosol] → CoA [cytosol] + H+ [cytosol] + stearidonic acid [cytosol]. (No1), encoded by ACOT7.
- 8.4175e-07 prot_P49753 [extracellular] + pmet_HMR_0354 [cytosol] → CoA [cytosol] + H+ [cytosol] + stearidonic acid [cytosol]. (No2), encoded by ACOT2.
- 8.4175e-07 prot_Q14032 [extracellular] + pmet_HMR_0354 [cytosol] → CoA [cytosol] + H+ [cytosol] + stearidonic acid [cytosol]. (No3), encoded by BAAT.
- 8.4175e-07 prot_Q8N9L9 [extracellular] + pmet_HMR_0354 [cytosol] → CoA [cytosol] + H+ [cytosol] + stearidonic acid [cytosol]. (No4), encoded by ACOT4.
- 8.4175e-07 prot_Q86TX2 [extracellular] + pmet_HMR_0354 [cytosol] → CoA [cytosol] + H+ [cytosol] + stearidonic acid [cytosol]. (No5), encoded by ACOT1.
- 1.5964e-07 prot_Q3I5F7 [extracellular] + pmet_HMR_0354 [cytosol] → CoA [cytosol] + H+ [cytosol] + stearidonic acid [cytosol]. (No6), encoded by ACOT6.
- (8Z,11Z,14Z,17Z)-eicosatetraenoyl-CoA + H2O → pmet_HMR_0358 in the cytosol. (arm), encoded by ACOT7 or ACOT2 or BAAT or ACOT4 or ACOT1 or ACOT6.
- 8.4175e-07 prot_O00154 [extracellular] + pmet_HMR_0358 [cytosol] → CoA [cytosol] + H+ [cytosol] + omega-3-arachidonic acid [cytosol]. (No1), encoded by ACOT7.
- 8.4175e-07 prot_P49753 [extracellular] + pmet_HMR_0358 [cytosol] → CoA [cytosol] + H+ [cytosol] + omega-3-arachidonic acid [cytosol]. (No2), encoded by ACOT2.
- 8.4175e-07 prot_Q14032 [extracellular] + pmet_HMR_0358 [cytosol] → CoA [cytosol] + H+ [cytosol] + omega-3-arachidonic acid [cytosol]. (No3), encoded by BAAT.
- 8.4175e-07 prot_Q8N9L9 [extracellular] + pmet_HMR_0358 [cytosol] → CoA [cytosol] + H+ [cytosol] + omega-3-arachidonic acid [cytosol]. (No4), encoded by ACOT4.
- 8.4175e-07 prot_Q86TX2 [extracellular] + pmet_HMR_0358 [cytosol] → CoA [cytosol] + H+ [cytosol] + omega-3-arachidonic acid [cytosol]. (No5), encoded by ACOT1.
- 1.5964e-07 prot_Q3I5F7 [extracellular] + pmet_HMR_0358 [cytosol] → CoA [cytosol] + H+ [cytosol] + omega-3-arachidonic acid [cytosol]. (No6), encoded by ACOT6.
- (5Z,8Z,11Z,14Z,17Z)-eicosapentaenoyl-CoA + H2O → pmet_HMR_0362 in the cytosol. (arm), encoded by ACOT7 or ACOT2 or BAAT or ACOT4 or ACOT1 or ACOT6.
- 8.4175e-07 prot_O00154 [extracellular] + pmet_HMR_0362 [cytosol] → CoA [cytosol] + EPA [cytosol] + H+ [cytosol]. (No1), encoded by ACOT7.
- 8.4175e-07 prot_P49753 [extracellular] + pmet_HMR_0362 [cytosol] → CoA [cytosol] + EPA [cytosol] + H+ [cytosol]. (No2), encoded by ACOT2.
- 8.4175e-07 prot_Q14032 [extracellular] + pmet_HMR_0362 [cytosol] → CoA [cytosol] + EPA [cytosol] + H+ [cytosol]. (No3), encoded by BAAT.
- 8.4175e-07 prot_Q8N9L9 [extracellular] + pmet_HMR_0362 [cytosol] → CoA [cytosol] + EPA [cytosol] + H+ [cytosol]. (No4), encoded by ACOT4.
- 8.4175e-07 prot_Q86TX2 [extracellular] + pmet_HMR_0362 [cytosol] → CoA [cytosol] + EPA [cytosol] + H+ [cytosol]. (No5), encoded by ACOT1.
- 1.5964e-07 prot_Q3I5F7 [extracellular] + pmet_HMR_0362 [cytosol] → CoA [cytosol] + EPA [cytosol] + H+ [cytosol]. (No6), encoded by ACOT6.
- (7Z,10Z,13Z,16Z,19Z)-docosapentaenoyl-CoA + H2O → pmet_HMR_0366 in the cytosol. (arm), encoded by ACOT7 or ACOT2 or BAAT or ACOT4 or ACOT1 or ACOT6.
- 8.4175e-07 prot_O00154 [extracellular] + pmet_HMR_0366 [cytosol] → CoA [cytosol] + DPA [cytosol] + H+ [cytosol]. (No1), encoded by ACOT7.
- 8.4175e-07 prot_P49753 [extracellular] + pmet_HMR_0366 [cytosol] → CoA [cytosol] + DPA [cytosol] + H+ [cytosol]. (No2), encoded by ACOT2.
- 8.4175e-07 prot_Q14032 [extracellular] + pmet_HMR_0366 [cytosol] → CoA [cytosol] + DPA [cytosol] + H+ [cytosol]. (No3), encoded by BAAT.
- 8.4175e-07 prot_Q8N9L9 [extracellular] + pmet_HMR_0366 [cytosol] → CoA [cytosol] + DPA [cytosol] + H+ [cytosol]. (No4), encoded by ACOT4.
- 8.4175e-07 prot_Q86TX2 [extracellular] + pmet_HMR_0366 [cytosol] → CoA [cytosol] + DPA [cytosol] + H+ [cytosol]. (No5), encoded by ACOT1.
- 1.5964e-07 prot_Q3I5F7 [extracellular] + pmet_HMR_0366 [cytosol] → CoA [cytosol] + DPA [cytosol] + H+ [cytosol]. (No6), encoded by ACOT6.
- (9Z,12Z,15Z,18Z,21Z)-tetracosapentaenoyl-CoA + H2O → pmet_HMR_0370 in the cytosol. (arm), encoded by ACOT7 or ACOT2 or BAAT or ACOT4 or ACOT1 or ACOT6.
- 8.4175e-07 prot_O00154 [extracellular] + pmet_HMR_0370 [cytosol] → (9Z,12Z,15Z,18Z,21Z)-TPA [cytosol] + CoA [cytosol] + H+ [cytosol]. (No1), encoded by ACOT7.
- 8.4175e-07 prot_P49753 [extracellular] + pmet_HMR_0370 [cytosol] → (9Z,12Z,15Z,18Z,21Z)-TPA [cytosol] + CoA [cytosol] + H+ [cytosol]. (No2), encoded by ACOT2.
- 8.4175e-07 prot_Q14032 [extracellular] + pmet_HMR_0370 [cytosol] → (9Z,12Z,15Z,18Z,21Z)-TPA [cytosol] + CoA [cytosol] + H+ [cytosol]. (No3), encoded by BAAT.
- 8.4175e-07 prot_Q8N9L9 [extracellular] + pmet_HMR_0370 [cytosol] → (9Z,12Z,15Z,18Z,21Z)-TPA [cytosol] + CoA [cytosol] + H+ [cytosol]. (No4), encoded by ACOT4.
- 8.4175e-07 prot_Q86TX2 [extracellular] + pmet_HMR_0370 [cytosol] → (9Z,12Z,15Z,18Z,21Z)-TPA [cytosol] + CoA [cytosol] + H+ [cytosol]. (No5), encoded by ACOT1.
- 1.5964e-07 prot_Q3I5F7 [extracellular] + pmet_HMR_0370 [cytosol] → (9Z,12Z,15Z,18Z,21Z)-TPA [cytosol] + CoA [cytosol] + H+ [cytosol]. (No6), encoded by ACOT6.
- (6Z,9Z,12Z,15Z,18Z,21Z)-tetracosahexaenoyl-CoA + H2O → pmet_HMR_0374 in the cytosol. (arm), encoded by ACOT7 or ACOT2 or BAAT or ACOT4 or ACOT1 or ACOT6.
- 8.4175e-07 prot_O00154 [extracellular] + pmet_HMR_0374 [cytosol] → (6Z,9Z,12Z,15Z,18Z,21Z)-THA [cytosol] + CoA [cytosol] + H+ [cytosol]. (No1), encoded by ACOT7.
- 8.4175e-07 prot_P49753 [extracellular] + pmet_HMR_0374 [cytosol] → (6Z,9Z,12Z,15Z,18Z,21Z)-THA [cytosol] + CoA [cytosol] + H+ [cytosol]. (No2), encoded by ACOT2.
- 8.4175e-07 prot_Q14032 [extracellular] + pmet_HMR_0374 [cytosol] → (6Z,9Z,12Z,15Z,18Z,21Z)-THA [cytosol] + CoA [cytosol] + H+ [cytosol]. (No3), encoded by BAAT.
- 8.4175e-07 prot_Q8N9L9 [extracellular] + pmet_HMR_0374 [cytosol] → (6Z,9Z,12Z,15Z,18Z,21Z)-THA [cytosol] + CoA [cytosol] + H+ [cytosol]. (No4), encoded by ACOT4.
- 8.4175e-07 prot_Q86TX2 [extracellular] + pmet_HMR_0374 [cytosol] → (6Z,9Z,12Z,15Z,18Z,21Z)-THA [cytosol] + CoA [cytosol] + H+ [cytosol]. (No5), encoded by ACOT1.
- 1.5964e-07 prot_Q3I5F7 [extracellular] + pmet_HMR_0374 [cytosol] → (6Z,9Z,12Z,15Z,18Z,21Z)-THA [cytosol] + CoA [cytosol] + H+ [cytosol]. (No6), encoded by ACOT6.
- (4Z,7Z,10Z,13Z,16Z,19Z)-docosahexaenoyl-CoA + H2O → pmet_HMR_0378 in the cytosol. (arm), encoded by ACOT7 or ACOT2 or BAAT or ACOT4 or ACOT1 or ACOT6.
- 8.4175e-07 prot_O00154 [extracellular] + pmet_HMR_0378 [cytosol] → CoA [cytosol] + DHA [cytosol] + H+ [cytosol]. (No1), encoded by ACOT7.
- 8.4175e-07 prot_P49753 [extracellular] + pmet_HMR_0378 [cytosol] → CoA [cytosol] + DHA [cytosol] + H+ [cytosol]. (No2), encoded by ACOT2.
- 8.4175e-07 prot_Q14032 [extracellular] + pmet_HMR_0378 [cytosol] → CoA [cytosol] + DHA [cytosol] + H+ [cytosol]. (No3), encoded by BAAT.
- 8.4175e-07 prot_Q8N9L9 [extracellular] + pmet_HMR_0378 [cytosol] → CoA [cytosol] + DHA [cytosol] + H+ [cytosol]. (No4), encoded by ACOT4.
- 8.4175e-07 prot_Q86TX2 [extracellular] + pmet_HMR_0378 [cytosol] → CoA [cytosol] + DHA [cytosol] + H+ [cytosol]. (No5), encoded by ACOT1.
- 1.5964e-07 prot_Q3I5F7 [extracellular] + pmet_HMR_0378 [cytosol] → CoA [cytosol] + DHA [cytosol] + H+ [cytosol]. (No6), encoded by ACOT6.
- (11Z,14Z,17Z)-eicosatrienoyl-CoA + H2O → pmet_HMR_0382 in the cytosol. (arm), encoded by ACOT7 or ACOT2 or BAAT or ACOT4 or ACOT1 or ACOT6.
- 8.4175e-07 prot_O00154 [extracellular] + pmet_HMR_0382 [cytosol] → (11Z,14Z,17Z)-eicosatrienoic acid [cytosol] + CoA [cytosol] + H+ [cytosol]. (No1), encoded by ACOT7.
- 8.4175e-07 prot_P49753 [extracellular] + pmet_HMR_0382 [cytosol] → (11Z,14Z,17Z)-eicosatrienoic acid [cytosol] + CoA [cytosol] + H+ [cytosol]. (No2), encoded by ACOT2.
- 8.4175e-07 prot_Q14032 [extracellular] + pmet_HMR_0382 [cytosol] → (11Z,14Z,17Z)-eicosatrienoic acid [cytosol] + CoA [cytosol] + H+ [cytosol]. (No3), encoded by BAAT.
- 8.4175e-07 prot_Q8N9L9 [extracellular] + pmet_HMR_0382 [cytosol] → (11Z,14Z,17Z)-eicosatrienoic acid [cytosol] + CoA [cytosol] + H+ [cytosol]. (No4), encoded by ACOT4.
- 8.4175e-07 prot_Q86TX2 [extracellular] + pmet_HMR_0382 [cytosol] → (11Z,14Z,17Z)-eicosatrienoic acid [cytosol] + CoA [cytosol] + H+ [cytosol]. (No5), encoded by ACOT1.
- 1.5964e-07 prot_Q3I5F7 [extracellular] + pmet_HMR_0382 [cytosol] → (11Z,14Z,17Z)-eicosatrienoic acid [cytosol] + CoA [cytosol] + H+ [cytosol]. (No6), encoded by ACOT6.
- 13,16,19-docosatrienoyl-CoA + H2O → pmet_HMR_0386 in the cytosol. (arm), encoded by ACOT7 or ACOT2 or BAAT or ACOT4 or ACOT1 or ACOT6.
- 8.4175e-07 prot_O00154 [extracellular] + pmet_HMR_0386 [cytosol] → 13,16,19-docosatrienoic acid [cytosol] + CoA [cytosol] + H+ [cytosol]. (No1), encoded by ACOT7.
- 8.4175e-07 prot_P49753 [extracellular] + pmet_HMR_0386 [cytosol] → 13,16,19-docosatrienoic acid [cytosol] + CoA [cytosol] + H+ [cytosol]. (No2), encoded by ACOT2.
- 8.4175e-07 prot_Q14032 [extracellular] + pmet_HMR_0386 [cytosol] → 13,16,19-docosatrienoic acid [cytosol] + CoA [cytosol] + H+ [cytosol]. (No3), encoded by BAAT.
- 8.4175e-07 prot_Q8N9L9 [extracellular] + pmet_HMR_0386 [cytosol] → 13,16,19-docosatrienoic acid [cytosol] + CoA [cytosol] + H+ [cytosol]. (No4), encoded by ACOT4.
- 8.4175e-07 prot_Q86TX2 [extracellular] + pmet_HMR_0386 [cytosol] → 13,16,19-docosatrienoic acid [cytosol] + CoA [cytosol] + H+ [cytosol]. (No5), encoded by ACOT1.
- 1.5964e-07 prot_Q3I5F7 [extracellular] + pmet_HMR_0386 [cytosol] → 13,16,19-docosatrienoic acid [cytosol] + CoA [cytosol] + H+ [cytosol]. (No6), encoded by ACOT6.
- 10,13,16,19-docosatetraenoyl-CoA + H2O → pmet_HMR_0390 in the cytosol. (arm), encoded by ACOT7 or ACOT2 or BAAT or ACOT4 or ACOT1 or ACOT6.
- 8.4175e-07 prot_O00154 [extracellular] + pmet_HMR_0390 [cytosol] → 10,13,16,19-docosatetraenoic acid [cytosol] + CoA [cytosol] + H+ [cytosol]. (No1), encoded by ACOT7.
- 8.4175e-07 prot_P49753 [extracellular] + pmet_HMR_0390 [cytosol] → 10,13,16,19-docosatetraenoic acid [cytosol] + CoA [cytosol] + H+ [cytosol]. (No2), encoded by ACOT2.
- 8.4175e-07 prot_Q14032 [extracellular] + pmet_HMR_0390 [cytosol] → 10,13,16,19-docosatetraenoic acid [cytosol] + CoA [cytosol] + H+ [cytosol]. (No3), encoded by BAAT.
- 8.4175e-07 prot_Q8N9L9 [extracellular] + pmet_HMR_0390 [cytosol] → 10,13,16,19-docosatetraenoic acid [cytosol] + CoA [cytosol] + H+ [cytosol]. (No4), encoded by ACOT4.
- 8.4175e-07 prot_Q86TX2 [extracellular] + pmet_HMR_0390 [cytosol] → 10,13,16,19-docosatetraenoic acid [cytosol] + CoA [cytosol] + H+ [cytosol]. (No5), encoded by ACOT1.
- 1.5964e-07 prot_Q3I5F7 [extracellular] + pmet_HMR_0390 [cytosol] → 10,13,16,19-docosatetraenoic acid [cytosol] + CoA [cytosol] + H+ [cytosol]. (No6), encoded by ACOT6.
- 12,15,18,21-tetracosatetraenoyl-CoA + H2O → pmet_HMR_0394 in the cytosol. (arm), encoded by ACOT7 or ACOT2 or BAAT or ACOT4 or ACOT1 or ACOT6.
- 8.4175e-07 prot_O00154 [extracellular] + pmet_HMR_0394 [cytosol] → 12,15,18,21-tetracosatetraenoic acid [cytosol] + CoA [cytosol] + H+ [cytosol]. (No1), encoded by ACOT7.
- 8.4175e-07 prot_P49753 [extracellular] + pmet_HMR_0394 [cytosol] → 12,15,18,21-tetracosatetraenoic acid [cytosol] + CoA [cytosol] + H+ [cytosol]. (No2), encoded by ACOT2.
- 8.4175e-07 prot_Q14032 [extracellular] + pmet_HMR_0394 [cytosol] → 12,15,18,21-tetracosatetraenoic acid [cytosol] + CoA [cytosol] + H+ [cytosol]. (No3), encoded by BAAT.
- 8.4175e-07 prot_Q8N9L9 [extracellular] + pmet_HMR_0394 [cytosol] → 12,15,18,21-tetracosatetraenoic acid [cytosol] + CoA [cytosol] + H+ [cytosol]. (No4), encoded by ACOT4.
- 8.4175e-07 prot_Q86TX2 [extracellular] + pmet_HMR_0394 [cytosol] → 12,15,18,21-tetracosatetraenoic acid [cytosol] + CoA [cytosol] + H+ [cytosol]. (No5), encoded by ACOT1.
- 1.5964e-07 prot_Q3I5F7 [extracellular] + pmet_HMR_0394 [cytosol] → 12,15,18,21-tetracosatetraenoic acid [cytosol] + CoA [cytosol] + H+ [cytosol]. (No6), encoded by ACOT6.
- H2O + linoleoyl-CoA → pmet_HMR_0398 in the cytosol. (arm), encoded by ACOT7 or ACOT2 or BAAT or ACOT4 or ACOT1 or ACOT6.
- 8.4175e-07 prot_O00154 [extracellular] + pmet_HMR_0398 [cytosol] → CoA [cytosol] + H+ [cytosol] + linoleate [cytosol]. (No1), encoded by ACOT7.
- 8.4175e-07 prot_P49753 [extracellular] + pmet_HMR_0398 [cytosol] → CoA [cytosol] + H+ [cytosol] + linoleate [cytosol]. (No2), encoded by ACOT2.
- 8.4175e-07 prot_Q14032 [extracellular] + pmet_HMR_0398 [cytosol] → CoA [cytosol] + H+ [cytosol] + linoleate [cytosol]. (No3), encoded by BAAT.
- 8.4175e-07 prot_Q8N9L9 [extracellular] + pmet_HMR_0398 [cytosol] → CoA [cytosol] + H+ [cytosol] + linoleate [cytosol]. (No4), encoded by ACOT4.
- 8.4175e-07 prot_Q86TX2 [extracellular] + pmet_HMR_0398 [cytosol] → CoA [cytosol] + H+ [cytosol] + linoleate [cytosol]. (No5), encoded by ACOT1.
- 2.2769e-05 prot_Q3I5F7 [extracellular] + pmet_HMR_0398 [cytosol] → CoA [cytosol] + H+ [cytosol] + linoleate [cytosol]. (No6), encoded by ACOT6.
- gamma-linolenoyl-CoA + H2O → pmet_HMR_0402 in the cytosol. (arm), encoded by ACOT7 or ACOT2 or BAAT or ACOT4 or ACOT1 or ACOT6.
- 8.4175e-07 prot_O00154 [extracellular] + pmet_HMR_0402 [cytosol] → CoA [cytosol] + gamma-linolenate [cytosol] + H+ [cytosol]. (No1), encoded by ACOT7.
- 8.4175e-07 prot_P49753 [extracellular] + pmet_HMR_0402 [cytosol] → CoA [cytosol] + gamma-linolenate [cytosol] + H+ [cytosol]. (No2), encoded by ACOT2.
- 8.4175e-07 prot_Q14032 [extracellular] + pmet_HMR_0402 [cytosol] → CoA [cytosol] + gamma-linolenate [cytosol] + H+ [cytosol]. (No3), encoded by BAAT.
- 8.4175e-07 prot_Q8N9L9 [extracellular] + pmet_HMR_0402 [cytosol] → CoA [cytosol] + gamma-linolenate [cytosol] + H+ [cytosol]. (No4), encoded by ACOT4.
- 8.4175e-07 prot_Q86TX2 [extracellular] + pmet_HMR_0402 [cytosol] → CoA [cytosol] + gamma-linolenate [cytosol] + H+ [cytosol]. (No5), encoded by ACOT1.
- 1.5964e-07 prot_Q3I5F7 [extracellular] + pmet_HMR_0402 [cytosol] → CoA [cytosol] + gamma-linolenate [cytosol] + H+ [cytosol]. (No6), encoded by ACOT6.
- dihomo-gamma-linolenoyl-CoA + H2O → pmet_HMR_0406 in the cytosol. (arm), encoded by ACOT7 or ACOT2 or BAAT or ACOT4 or ACOT1 or ACOT6.
- 8.4175e-07 prot_O00154 [extracellular] + pmet_HMR_0406 [cytosol] → CoA [cytosol] + dihomo-gamma-linolenate [cytosol] + H+ [cytosol]. (No1), encoded by ACOT7.
- 8.4175e-07 prot_P49753 [extracellular] + pmet_HMR_0406 [cytosol] → CoA [cytosol] + dihomo-gamma-linolenate [cytosol] + H+ [cytosol]. (No2), encoded by ACOT2.
- 8.4175e-07 prot_Q14032 [extracellular] + pmet_HMR_0406 [cytosol] → CoA [cytosol] + dihomo-gamma-linolenate [cytosol] + H+ [cytosol]. (No3), encoded by BAAT.
- 8.4175e-07 prot_Q8N9L9 [extracellular] + pmet_HMR_0406 [cytosol] → CoA [cytosol] + dihomo-gamma-linolenate [cytosol] + H+ [cytosol]. (No4), encoded by ACOT4.
- 8.4175e-07 prot_Q86TX2 [extracellular] + pmet_HMR_0406 [cytosol] → CoA [cytosol] + dihomo-gamma-linolenate [cytosol] + H+ [cytosol]. (No5), encoded by ACOT1.
- 1.5964e-07 prot_Q3I5F7 [extracellular] + pmet_HMR_0406 [cytosol] → CoA [cytosol] + dihomo-gamma-linolenate [cytosol] + H+ [cytosol]. (No6), encoded by ACOT6.
- arachidonyl-CoA + H2O → pmet_HMR_0410 in the cytosol. (arm), encoded by ACOT7 or ACOT2 or BAAT or ACOT4 or ACOT1 or ACOT6.
- 8.4175e-07 prot_O00154 [extracellular] + pmet_HMR_0410 [cytosol] → arachidonate [cytosol] + CoA [cytosol] + H+ [cytosol]. (No1), encoded by ACOT7.
- 8.4175e-07 prot_P49753 [extracellular] + pmet_HMR_0410 [cytosol] → arachidonate [cytosol] + CoA [cytosol] + H+ [cytosol]. (No2), encoded by ACOT2.
- 8.4175e-07 prot_Q14032 [extracellular] + pmet_HMR_0410 [cytosol] → arachidonate [cytosol] + CoA [cytosol] + H+ [cytosol]. (No3), encoded by BAAT.
- 8.4175e-07 prot_Q8N9L9 [extracellular] + pmet_HMR_0410 [cytosol] → arachidonate [cytosol] + CoA [cytosol] + H+ [cytosol]. (No4), encoded by ACOT4.
- 8.4175e-07 prot_Q86TX2 [extracellular] + pmet_HMR_0410 [cytosol] → arachidonate [cytosol] + CoA [cytosol] + H+ [cytosol]. (No5), encoded by ACOT1.
- 1.5964e-07 prot_Q3I5F7 [extracellular] + pmet_HMR_0410 [cytosol] → arachidonate [cytosol] + CoA [cytosol] + H+ [cytosol]. (No6), encoded by ACOT6.
- (7Z,10Z,13Z,16Z)-docosatetraenoyl-CoA + H2O → pmet_HMR_0414 in the cytosol. (arm), encoded by ACOT7 or ACOT2 or BAAT or ACOT4 or ACOT1 or ACOT6.
- 8.4175e-07 prot_O00154 [extracellular] + pmet_HMR_0414 [cytosol] → adrenic acid [cytosol] + CoA [cytosol] + H+ [cytosol]. (No1), encoded by ACOT7.
- 8.4175e-07 prot_P49753 [extracellular] + pmet_HMR_0414 [cytosol] → adrenic acid [cytosol] + CoA [cytosol] + H+ [cytosol]. (No2), encoded by ACOT2.
- 8.4175e-07 prot_Q14032 [extracellular] + pmet_HMR_0414 [cytosol] → adrenic acid [cytosol] + CoA [cytosol] + H+ [cytosol]. (No3), encoded by BAAT.
- 8.4175e-07 prot_Q8N9L9 [extracellular] + pmet_HMR_0414 [cytosol] → adrenic acid [cytosol] + CoA [cytosol] + H+ [cytosol]. (No4), encoded by ACOT4.
- 8.4175e-07 prot_Q86TX2 [extracellular] + pmet_HMR_0414 [cytosol] → adrenic acid [cytosol] + CoA [cytosol] + H+ [cytosol]. (No5), encoded by ACOT1.
- 1.5964e-07 prot_Q3I5F7 [extracellular] + pmet_HMR_0414 [cytosol] → adrenic acid [cytosol] + CoA [cytosol] + H+ [cytosol]. (No6), encoded by ACOT6.
- (9Z,12Z,15Z,18Z)-tetracosatetraenoyl-CoA + H2O → pmet_HMR_0418 in the cytosol. (arm), encoded by ACOT7 or ACOT2 or BAAT or ACOT4 or ACOT1 or ACOT6.
- 8.4175e-07 prot_O00154 [extracellular] + pmet_HMR_0418 [cytosol] → (9Z,12Z,15Z,18Z)-TTA [cytosol] + CoA [cytosol] + H+ [cytosol]. (No1), encoded by ACOT7.
- 8.4175e-07 prot_P49753 [extracellular] + pmet_HMR_0418 [cytosol] → (9Z,12Z,15Z,18Z)-TTA [cytosol] + CoA [cytosol] + H+ [cytosol]. (No2), encoded by ACOT2.
- 8.4175e-07 prot_Q14032 [extracellular] + pmet_HMR_0418 [cytosol] → (9Z,12Z,15Z,18Z)-TTA [cytosol] + CoA [cytosol] + H+ [cytosol]. (No3), encoded by BAAT.
- 8.4175e-07 prot_Q8N9L9 [extracellular] + pmet_HMR_0418 [cytosol] → (9Z,12Z,15Z,18Z)-TTA [cytosol] + CoA [cytosol] + H+ [cytosol]. (No4), encoded by ACOT4.
- 8.4175e-07 prot_Q86TX2 [extracellular] + pmet_HMR_0418 [cytosol] → (9Z,12Z,15Z,18Z)-TTA [cytosol] + CoA [cytosol] + H+ [cytosol]. (No5), encoded by ACOT1.
- 1.5964e-07 prot_Q3I5F7 [extracellular] + pmet_HMR_0418 [cytosol] → (9Z,12Z,15Z,18Z)-TTA [cytosol] + CoA [cytosol] + H+ [cytosol]. (No6), encoded by ACOT6.
- (6Z,9Z,12Z,15Z,18Z)-tetracosapentaenoyl-CoA + H2O → pmet_HMR_0422 in the cytosol. (arm), encoded by ACOT7 or ACOT2 or BAAT or ACOT4 or ACOT1 or ACOT6.
- 8.4175e-07 prot_O00154 [extracellular] + pmet_HMR_0422 [cytosol] → (6Z,9Z,12Z,15Z,18Z)-TPA [cytosol] + CoA [cytosol] + H+ [cytosol]. (No1), encoded by ACOT7.
- 8.4175e-07 prot_P49753 [extracellular] + pmet_HMR_0422 [cytosol] → (6Z,9Z,12Z,15Z,18Z)-TPA [cytosol] + CoA [cytosol] + H+ [cytosol]. (No2), encoded by ACOT2.
- 8.4175e-07 prot_Q14032 [extracellular] + pmet_HMR_0422 [cytosol] → (6Z,9Z,12Z,15Z,18Z)-TPA [cytosol] + CoA [cytosol] + H+ [cytosol]. (No3), encoded by BAAT.
- 8.4175e-07 prot_Q8N9L9 [extracellular] + pmet_HMR_0422 [cytosol] → (6Z,9Z,12Z,15Z,18Z)-TPA [cytosol] + CoA [cytosol] + H+ [cytosol]. (No4), encoded by ACOT4.
- 8.4175e-07 prot_Q86TX2 [extracellular] + pmet_HMR_0422 [cytosol] → (6Z,9Z,12Z,15Z,18Z)-TPA [cytosol] + CoA [cytosol] + H+ [cytosol]. (No5), encoded by ACOT1.
- 1.5964e-07 prot_Q3I5F7 [extracellular] + pmet_HMR_0422 [cytosol] → (6Z,9Z,12Z,15Z,18Z)-TPA [cytosol] + CoA [cytosol] + H+ [cytosol]. (No6), encoded by ACOT6.
- (4Z,7Z,10Z,13Z,16Z)-docosapentaenoyl-CoA + H2O → pmet_HMR_0426 in the cytosol. (arm), encoded by ACOT7 or ACOT2 or BAAT or ACOT4 or ACOT1 or ACOT6.
- 8.4175e-07 prot_O00154 [extracellular] + pmet_HMR_0426 [cytosol] → (4Z,7Z,10Z,13Z,16Z)-DPA [cytosol] + CoA [cytosol] + H+ [cytosol]. (No1), encoded by ACOT7.
- 8.4175e-07 prot_P49753 [extracellular] + pmet_HMR_0426 [cytosol] → (4Z,7Z,10Z,13Z,16Z)-DPA [cytosol] + CoA [cytosol] + H+ [cytosol]. (No2), encoded by ACOT2.
- 8.4175e-07 prot_Q14032 [extracellular] + pmet_HMR_0426 [cytosol] → (4Z,7Z,10Z,13Z,16Z)-DPA [cytosol] + CoA [cytosol] + H+ [cytosol]. (No3), encoded by BAAT.
- 8.4175e-07 prot_Q8N9L9 [extracellular] + pmet_HMR_0426 [cytosol] → (4Z,7Z,10Z,13Z,16Z)-DPA [cytosol] + CoA [cytosol] + H+ [cytosol]. (No4), encoded by ACOT4.
- 8.4175e-07 prot_Q86TX2 [extracellular] + pmet_HMR_0426 [cytosol] → (4Z,7Z,10Z,13Z,16Z)-DPA [cytosol] + CoA [cytosol] + H+ [cytosol]. (No5), encoded by ACOT1.
- 1.5964e-07 prot_Q3I5F7 [extracellular] + pmet_HMR_0426 [cytosol] → (4Z,7Z,10Z,13Z,16Z)-DPA [cytosol] + CoA [cytosol] + H+ [cytosol]. (No6), encoded by ACOT6.
- (11Z,14Z)-eicosadienoyl-CoA + H2O → pmet_HMR_0430 in the cytosol. (arm), encoded by ACOT7 or ACOT2 or BAAT or ACOT4 or ACOT1 or ACOT6.
- 8.4175e-07 prot_O00154 [extracellular] + pmet_HMR_0430 [cytosol] → (11Z,14Z)-eicosadienoic acid [cytosol] + CoA [cytosol] + H+ [cytosol]. (No1), encoded by ACOT7.
- 8.4175e-07 prot_P49753 [extracellular] + pmet_HMR_0430 [cytosol] → (11Z,14Z)-eicosadienoic acid [cytosol] + CoA [cytosol] + H+ [cytosol]. (No2), encoded by ACOT2.
- 8.4175e-07 prot_Q14032 [extracellular] + pmet_HMR_0430 [cytosol] → (11Z,14Z)-eicosadienoic acid [cytosol] + CoA [cytosol] + H+ [cytosol]. (No3), encoded by BAAT.
- 8.4175e-07 prot_Q8N9L9 [extracellular] + pmet_HMR_0430 [cytosol] → (11Z,14Z)-eicosadienoic acid [cytosol] + CoA [cytosol] + H+ [cytosol]. (No4), encoded by ACOT4.
- 8.4175e-07 prot_Q86TX2 [extracellular] + pmet_HMR_0430 [cytosol] → (11Z,14Z)-eicosadienoic acid [cytosol] + CoA [cytosol] + H+ [cytosol]. (No5), encoded by ACOT1.
- 1.5964e-07 prot_Q3I5F7 [extracellular] + pmet_HMR_0430 [cytosol] → (11Z,14Z)-eicosadienoic acid [cytosol] + CoA [cytosol] + H+ [cytosol]. (No6), encoded by ACOT6.
- (13Z,16Z)-docosadienoyl-CoA + H2O → pmet_HMR_0434 in the cytosol. (arm), encoded by ACOT7 or ACOT2 or BAAT or ACOT4 or ACOT1 or ACOT6.
- 8.4175e-07 prot_O00154 [extracellular] + pmet_HMR_0434 [cytosol] → (13Z,16Z)-docosadienoic acid [cytosol] + CoA [cytosol] + H+ [cytosol]. (No1), encoded by ACOT7.
- 8.4175e-07 prot_P49753 [extracellular] + pmet_HMR_0434 [cytosol] → (13Z,16Z)-docosadienoic acid [cytosol] + CoA [cytosol] + H+ [cytosol]. (No2), encoded by ACOT2.
- 8.4175e-07 prot_Q14032 [extracellular] + pmet_HMR_0434 [cytosol] → (13Z,16Z)-docosadienoic acid [cytosol] + CoA [cytosol] + H+ [cytosol]. (No3), encoded by BAAT.
- 8.4175e-07 prot_Q8N9L9 [extracellular] + pmet_HMR_0434 [cytosol] → (13Z,16Z)-docosadienoic acid [cytosol] + CoA [cytosol] + H+ [cytosol]. (No4), encoded by ACOT4.
- 8.4175e-07 prot_Q86TX2 [extracellular] + pmet_HMR_0434 [cytosol] → (13Z,16Z)-docosadienoic acid [cytosol] + CoA [cytosol] + H+ [cytosol]. (No5), encoded by ACOT1.
- 1.5964e-07 prot_Q3I5F7 [extracellular] + pmet_HMR_0434 [cytosol] → (13Z,16Z)-docosadienoic acid [cytosol] + CoA [cytosol] + H+ [cytosol]. (No6), encoded by ACOT6.
- 10,13,16-docosatrienoyl-CoA + H2O → pmet_HMR_0438 in the cytosol. (arm), encoded by ACOT7 or ACOT2 or BAAT or ACOT4 or ACOT1 or ACOT6.
- 8.4175e-07 prot_O00154 [extracellular] + pmet_HMR_0438 [cytosol] → 10,13,16-docosatriynoic acid [cytosol] + CoA [cytosol] + H+ [cytosol]. (No1), encoded by ACOT7.
- 8.4175e-07 prot_P49753 [extracellular] + pmet_HMR_0438 [cytosol] → 10,13,16-docosatriynoic acid [cytosol] + CoA [cytosol] + H+ [cytosol]. (No2), encoded by ACOT2.
- 8.4175e-07 prot_Q14032 [extracellular] + pmet_HMR_0438 [cytosol] → 10,13,16-docosatriynoic acid [cytosol] + CoA [cytosol] + H+ [cytosol]. (No3), encoded by BAAT.
- 8.4175e-07 prot_Q8N9L9 [extracellular] + pmet_HMR_0438 [cytosol] → 10,13,16-docosatriynoic acid [cytosol] + CoA [cytosol] + H+ [cytosol]. (No4), encoded by ACOT4.
- 8.4175e-07 prot_Q86TX2 [extracellular] + pmet_HMR_0438 [cytosol] → 10,13,16-docosatriynoic acid [cytosol] + CoA [cytosol] + H+ [cytosol]. (No5), encoded by ACOT1.
- 1.5964e-07 prot_Q3I5F7 [extracellular] + pmet_HMR_0438 [cytosol] → 10,13,16-docosatriynoic acid [cytosol] + CoA [cytosol] + H+ [cytosol]. (No6), encoded by ACOT6.
- H2O + propanoyl-CoA → pmet_HMR_3009 in the peroxisome. (arm), encoded by ACOT7 or ACOT2 or BAAT or ACOT4 or ACOT1 or ACOT6.
- 8.4175e-07 prot_O00154 [extracellular] + pmet_HMR_3009 [peroxisome] → CoA [peroxisome] + H+ [peroxisome] + propanoate [peroxisome]. (No1), encoded by ACOT7.
- 8.4175e-07 prot_P49753 [extracellular] + pmet_HMR_3009 [peroxisome] → CoA [peroxisome] + H+ [peroxisome] + propanoate [peroxisome]. (No2), encoded by ACOT2.
- 8.4175e-07 prot_Q14032 [extracellular] + pmet_HMR_3009 [peroxisome] → CoA [peroxisome] + H+ [peroxisome] + propanoate [peroxisome]. (No3), encoded by BAAT.
- 8.4175e-07 prot_Q8N9L9 [extracellular] + pmet_HMR_3009 [peroxisome] → CoA [peroxisome] + H+ [peroxisome] + propanoate [peroxisome]. (No4), encoded by ACOT4.
- 8.4175e-07 prot_Q86TX2 [extracellular] + pmet_HMR_3009 [peroxisome] → CoA [peroxisome] + H+ [peroxisome] + propanoate [peroxisome]. (No5), encoded by ACOT1.
- 1.5964e-07 prot_Q3I5F7 [extracellular] + pmet_HMR_3009 [peroxisome] → CoA [peroxisome] + H+ [peroxisome] + propanoate [peroxisome]. (No6), encoded by ACOT6.
- acetyl-CoA [peroxisome] + H2O [peroxisome] + 0.005144 prot_O14734 [extracellular] → acetate [peroxisome] + CoA [peroxisome] + H+ [peroxisome]. (No1), encoded by ACOT8.